3-chlorocatechol degradation I (ortho) in Isoalcanivorax pacificus
Subsystem of Alcanivorax-pacificus (paromita98/RECONSTRUCTION-OF-GENOME-SCALE-METABOLIC-MODEL), a genome-scale metabolic model of Isoalcanivorax pacificus. It holds 3 reactions.

1. 3-oxoadipate:NAD+ oxidoreductase, EC 1.3.1.32
   H+ + NADH + Maleylacetate → NAD + 3-Oxoadipate  (cytosol)

2. 3-oxoadipate:NADP+ oxidoreductase, EC 1.3.1.32
   H+ + NADPH + Maleylacetate → NADP + 3-Oxoadipate  (cytosol)

3. maleylacetate reductase, EC 1.3.1.32
   H+ + NADH + 5-Methylmaleylacetate → NAD + 2-Methyl-3-oxoadipate  (cytosol)